Streptomycin biosynthesis in Mobiluncus curtisii ATCC 43063
Subsystem of KBase model GCF_000196535.1, a genome-scale metabolic model of Mobiluncus curtisii ATCC 43063. It holds 4 reactions and 4 genes.
The model file names no subsystems; reactions are grouped by the subsystem or pathway that their identifiers have in BiGG, VMH, KEGG or MetaCyc, so a group may be only a fragment of its pathway.

- Glucose-1-phosphate + TTP <-> PPi + dTDPglucose in the cytosol. dTTP:alpha-D-glucose-1-phosphate thymidylyltransferase (EC 2.7.7.24), encoded by rfbA [HMPREF0573_RS05295].
- dTDPglucose -> H2O + dTDP-4-oxo-6-deoxy-D-glucose in the cytosol. dTDPglucose 4,6-hydro-lyase (EC 4.2.1.46), encoded by rfbB [HMPREF0573_RS05250].
- dTDP-4-oxo-6-deoxy-D-glucose <-> dTDP-4-oxo-L-rhamnose in the cytosol. dTDP-4-dehydro-6-deoxy-D-glucose 3,5-epimerase (EC 5.1.3.13), encoded by rfbC [HMPREF0573_RS05215].
- NADP + dTDP-rhamnose <-> NADPH + H+ + dTDP-4-oxo-L-rhamnose in the cytosol. dTDP-6-deoxy-L-mannose:NADP+ 4-oxidoreductase (EC 1.1.1.133), encoded by rfbD [HMPREF0573_RS05290].

Genes: rfbC, rfbB, rfbA, rfbD